Transport, periplasmatic in Escherichia coli KO11 (part 5 of 6)
Subsystem of AGORA2 Escherichia coli KO11, a genome-scale metabolic model of Escherichia coli KO11, version 2.01. It holds 1143 reactions.

- D-Mannitol [extracellular space] <-> D-Mannitol [periplasm]. D-Mannitol diffusion extracellular to periplasm, no gene assigned.
- D-Mannitol [periplasm] + Phosphoenolpyruvate [cytosol] -> D-Mannitol 1-phosphate [cytosol] + Pyruvate [cytosol]. mannitol transport via PEP:Pyr PTS, periplasmatic, no gene assigned.
- 3-(n-Morpholino)Propanesulfonic Acid [extracellular space] <-> 3-(n-Morpholino)Propanesulfonic Acid [periplasm]. 3-(n-Morpholino)Propanesulfonic Acid diffusion extracellular to periplasm, no gene assigned.
- ATP [cytosol] + H2O [cytosol] + 3-(n-Morpholino)Propanesulfonic Acid [periplasm] -> ADP [cytosol] + H+ [cytosol] + 3-(n-Morpholino)Propanesulfonic Acid [cytosol] + phosphate [cytosol]. MOPS transport via ABC system, periplasmatic, no gene assigned.
- Menaquinone 7 [cytosol] -> Menaquinone 7 [periplasm]. Menaquinone 7 secretion, periplasmatic, no gene assigned.
- Menaquinone 7 [extracellular space] <-> Menaquinone 7 [periplasm]. Menaquinone 7 diffusion extracellular to periplasm, no gene assigned.
- Morphine 3-Glucuronide [extracellular space] <-> Morphine 3-Glucuronide [periplasm]. Morphine 3-Glucuronide diffusion extracellular to periplasm, no gene assigned.
- H+ [periplasm] + Morphine 3-Glucuronide [periplasm] -> H+ [cytosol] + Morphine 3-Glucuronide [cytosol]. Glucuronate transport in via proton symport Morphine 3-Glucuronide, periplasmatic, no gene assigned.
- Morphine 6-Glucuronide [extracellular space] <-> Morphine 6-Glucuronide [periplasm]. Morphine 6-Glucuronide diffusion extracellular to periplasm, no gene assigned.
- H+ [periplasm] + Morphine 6-Glucuronide [periplasm] -> H+ [cytosol] + Morphine 6-Glucuronide [cytosol]. Glucuronate transport in via proton symport Morphine 6-Glucuronide, periplasmatic, no gene assigned.
- Morphine [cytosol] -> Morphine [periplasm]. beta-glucuronidase reaction product export Morphine, periplasmatic, no gene assigned.
- Morphine [extracellular space] <-> Morphine [periplasm]. Morphine diffusion extracellular to periplasm, no gene assigned.
- methanesulfonate [extracellular space] <-> methanesulfonate [periplasm]. methanesulfonate diffusion extracellular to periplasm, no gene assigned.
- ATP [cytosol] + H2O [cytosol] + methanesulfonate [periplasm] -> ADP [cytosol] + H+ [cytosol] + methanesulfonate [cytosol] + phosphate [cytosol]. methanesulfonate transport via ABC system (periplasm), periplasmatic, no gene assigned.
- 5-Methyltetrahydrofolate [cytosol] -> 5-Methyltetrahydrofolate [periplasm]. Transport of Thf, Extracellular , periplasmatic, no gene assigned.
- Metronidazole Beta-D-Glucuronide [extracellular space] <-> Metronidazole Beta-D-Glucuronide [periplasm]. Metronidazole Beta-D-Glucuronide diffusion extracellular to periplasm, no gene assigned.
- H+ [periplasm] + Metronidazole Beta-D-Glucuronide [periplasm] -> H+ [cytosol] + Metronidazole Beta-D-Glucuronide [cytosol]. Glucuronate transport in via proton symport Metronidazole Beta-D-Glucuronide, periplasmatic, no gene assigned.
- Metronidazole [cytosol] -> Metronidazole [periplasm]. beta-glucuronidase reaction product export Metronidazole, periplasmatic, no gene assigned.
- Metronidazole [extracellular space] <-> Metronidazole [periplasm]. Metronidazole diffusion extracellular to periplasm, no gene assigned.
- Sodium [extracellular space] <-> Sodium [periplasm]. Sodium diffusion extracellular to periplasm, no gene assigned.
- H+ [cytosol] + Nicotinate [cytosol] <-> H+ [periplasm] + Nicotinate [periplasm]. Nicotinic acid transport by proton symport reversible, periplasmatic, no gene assigned.
- Nicotinate [extracellular space] <-> Nicotinate [periplasm]. Nicotinate diffusion extracellular to periplasm, no gene assigned.
- H+ [periplasm] + Sodium [cytosol] <-> H+ [cytosol] + Sodium [periplasm]. Sodium Proton Antiporter (H:Na Is 1:1), periplasmatic, no gene assigned.
- H+ [cytosol] + Nicotinamide [cytosol] <-> H+ [periplasm] + Nicotinamide [periplasm]. Nicotinamide transport by proton symport reversible, periplasmatic, no gene assigned.
- Nicotinamide [extracellular space] <-> Nicotinamide [periplasm]. Nicotinamide diffusion extracellular to periplasm, no gene assigned.
- Nitrosochloramphenicol [extracellular space] <-> Nitrosochloramphenicol [periplasm]. Nitrosochloramphenicol diffusion extracellular to periplasm, no gene assigned.
- Ammonium [periplasm] <-> Ammonium [cytosol]. Transport of Ammonium ion, periplasmatic, no gene assigned.
- Ammonium [extracellular space] <-> Ammonium [periplasm]. Ammonium diffusion extracellular to periplasm, no gene assigned.
- NMN [extracellular space] <-> NMN [periplasm]. NMN diffusion extracellular to periplasm, no gene assigned.
- NMN [periplasm] -> NMN [cytosol]. NMN permease, periplasmatic, no gene assigned.
- Nitrite [extracellular space] <-> Nitrite [periplasm]. Nitrite diffusion extracellular to periplasm, no gene assigned.
- H+ [periplasm] + Nitrite [periplasm] -> H+ [cytosol] + Nitrite [cytosol]. nitrite transport in via proton symport, irreversible, periplasmatic, no gene assigned.
- Nitrite [cytosol] + Nitrate [periplasm] -> Nitrite [periplasm] + Nitrate [cytosol]. nitrate transport in via nitrite antiport, periplasmatic, no gene assigned.
- Nitrate [extracellular space] <-> Nitrate [periplasm]. Nitrate diffusion extracellular to periplasm, no gene assigned.
- ATP [cytosol] + H2O [cytosol] + Nitrate [periplasm] -> ADP [cytosol] + H+ [cytosol] + Nitrate [cytosol] + phosphate [cytosol]. nitrate transport via ABC system, periplasmatic (EC 3.6.3.26), no gene assigned.
- Nisoldipine (M5) Glucuronide [extracellular space] <-> Nisoldipine (M5) Glucuronide [periplasm]. Nisoldipine (M5) Glucuronide diffusion extracellular to periplasm, no gene assigned.
- H+ [periplasm] + Nisoldipine (M5) Glucuronide [periplasm] -> H+ [cytosol] + Nisoldipine (M5) Glucuronide [cytosol]. Glucuronate transport in via proton symport Nisoldipine (M5) Glucuronide, periplasmatic, no gene assigned.
- Nisoldipine (M5) [cytosol] -> Nisoldipine (M5) [periplasm]. beta-glucuronidase reaction product export Nisoldipine (M5), periplasmatic, no gene assigned.
- Nisoldipine (M5) [extracellular space] <-> Nisoldipine (M5) [periplasm]. Nisoldipine (M5) diffusion extracellular to periplasm, no gene assigned.
- Norverapamil Glucuronide [extracellular space] <-> Norverapamil Glucuronide [periplasm]. Norverapamil Glucuronide diffusion extracellular to periplasm, no gene assigned.
- H+ [periplasm] + Norverapamil Glucuronide [periplasm] -> H+ [cytosol] + Norverapamil Glucuronide [cytosol]. Glucuronate transport in via proton symport Norverapamil Glucuronide, periplasmatic, no gene assigned.
- Norverapamil [extracellular space] <-> Norverapamil [periplasm]. Norverapamil diffusion extracellular to periplasm, no gene assigned.
- Nitrazepam, Benzalin, Neozepam [extracellular space] <-> Nitrazepam, Benzalin, Neozepam [periplasm]. Nitrazepam, Benzalin, Neozepam diffusion extracellular to periplasm, no gene assigned.
- N-Hydroxylated Phenacetin Glucuronide [extracellular space] <-> N-Hydroxylated Phenacetin Glucuronide [periplasm]. N-Hydroxylated Phenacetin Glucuronide diffusion extracellular to periplasm, no gene assigned.
- N-Hydroxylated Phenacetin Glucuronide [periplasm] + H+ [periplasm] -> N-Hydroxylated Phenacetin Glucuronide [cytosol] + H+ [cytosol]. Glucuronate transport in via proton symport N-Hydroxylated Phenacetin Glucuronide, periplasmatic, no gene assigned.
- N-Hydroxylated Phenacetin [cytosol] -> N-Hydroxylated Phenacetin [periplasm]. beta-glucuronidase reaction product export N-Hydroxylated Phenacetin, periplasmatic, no gene assigned.
- N-Hydroxylated Phenacetin [extracellular space] <-> N-Hydroxylated Phenacetin [periplasm]. N-Hydroxylated Phenacetin diffusion extracellular to periplasm, no gene assigned.
- O2 [periplasm] -> O2 [cytosol]. O2 transport in via diffusion, periplasmatic, no gene assigned.
- O2 [extracellular space] <-> O2 [periplasm]. O2 diffusion extracellular to periplasm, no gene assigned.
- octadecanoate (n-C18:0) [extracellular space] <-> octadecanoate (n-C18:0) [periplasm]. octadecanoate (n-C18:0) diffusion extracellular to periplasm, no gene assigned.
- H+ [periplasm] + octadecanoate (n-C18:0) [periplasm] -> H+ [cytosol] + octadecanoate (n-C18:0) [cytosol]. Octadecanoate transport via proton symport, periplasmatic, no gene assigned.
- O-Desmethylepigalantamine Glucuronide [extracellular space] <-> O-Desmethylepigalantamine Glucuronide [periplasm]. O-Desmethylepigalantamine Glucuronide diffusion extracellular to periplasm, no gene assigned.
- H+ [periplasm] + O-Desmethylepigalantamine Glucuronide [periplasm] -> H+ [cytosol] + O-Desmethylepigalantamine Glucuronide [cytosol]. Glucuronate transport in via proton symport O-Desmethylepigalantamine Glucuronide, periplasmatic, no gene assigned.
- O-Desmethylepigalantamine [cytosol] -> O-Desmethylepigalantamine [periplasm]. beta-glucuronidase reaction product export O-Desmethylepigalantamine, periplasmatic, no gene assigned.
- O-Desmethylepigalantamine [extracellular space] <-> O-Desmethylepigalantamine [periplasm]. O-Desmethylepigalantamine diffusion extracellular to periplasm, no gene assigned.
- O-Desmethylgalantamine Glucuronide [extracellular space] <-> O-Desmethylgalantamine Glucuronide [periplasm]. O-Desmethylgalantamine Glucuronide diffusion extracellular to periplasm, no gene assigned.
- H+ [periplasm] + O-Desmethylgalantamine Glucuronide [periplasm] -> H+ [cytosol] + O-Desmethylgalantamine Glucuronide [cytosol]. Glucuronate transport in via proton symport O-Desmethylgalantamine Glucuronide, periplasmatic, no gene assigned.
- O-Desmethylgalantamine [cytosol] -> O-Desmethylgalantamine [periplasm]. beta-glucuronidase reaction product export O-Desmethylgalantamine, periplasmatic, no gene assigned.
- O-Desmethylgalantamine [extracellular space] <-> O-Desmethylgalantamine [periplasm]. O-Desmethylgalantamine diffusion extracellular to periplasm, no gene assigned.
- Etravarine Monohydroxylated Glucuronide (M7) [extracellular space] <-> Etravarine Monohydroxylated Glucuronide (M7) [periplasm]. Etravarine Monohydroxylated Glucuronide (M7) diffusion extracellular to periplasm, no gene assigned.
- H+ [periplasm] + Etravarine Monohydroxylated Glucuronide (M7) [periplasm] -> H+ [cytosol] + Etravarine Monohydroxylated Glucuronide (M7) [cytosol]. Glucuronate transport in via proton symport Etravarine Monohydroxylated Glucuronide (M7), periplasmatic, no gene assigned.
- Etravarine Monohydroxylated (M1, M2, M3) [cytosol] -> Etravarine Monohydroxylated (M1, M2, M3) [periplasm]. beta-glucuronidase reaction product export Etravarine Monohydroxylated (M1  M2  M3), periplasmatic, no gene assigned.
- Etravarine Monohydroxylated (M1, M2, M3) [extracellular space] <-> Etravarine Monohydroxylated (M1, M2, M3) [periplasm]. Etravarine Monohydroxylated (M1, M2, M3) diffusion extracellular to periplasm, no gene assigned.
- Phenobarbital O-Glucuronide [extracellular space] <-> Phenobarbital O-Glucuronide [periplasm]. Phenobarbital O-Glucuronide diffusion extracellular to periplasm, no gene assigned.
- H+ [periplasm] + Phenobarbital O-Glucuronide [periplasm] -> H+ [cytosol] + Phenobarbital O-Glucuronide [cytosol]. Glucuronate transport in via proton symport Phenobarbital O-Glucuronide, periplasmatic, no gene assigned.
- P-Hydroxyphenobarbital [cytosol] -> P-Hydroxyphenobarbital [periplasm]. beta-glucuronidase reaction product export P-Hydroxyphenobarbital, periplasmatic, no gene assigned.
- P-Hydroxyphenobarbital [extracellular space] <-> P-Hydroxyphenobarbital [periplasm]. P-Hydroxyphenobarbital diffusion extracellular to periplasm, no gene assigned.
- phenylacetate [extracellular space] <-> phenylacetate [periplasm]. phenylacetate diffusion extracellular to periplasm, no gene assigned.
- H+ [periplasm] + phenylacetate [periplasm] <-> H+ [cytosol] + phenylacetate [cytosol]. phenylacetate transport in via proton symporter, periplasmatic, no gene assigned.
- Lead [extracellular space] <-> Lead [periplasm]. Lead diffusion extracellular to periplasm, no gene assigned.
- ATP [cytosol] + H2O [cytosol] + Lead [cytosol] -> ADP [cytosol] + H+ [cytosol] + Lead [periplasm] + phosphate [cytosol]. Lead (Pb+2) ABC transporter, periplasmatic, no gene assigned.
- p-Cresol [extracellular space] <-> p-Cresol [periplasm]. p-Cresol diffusion extracellular to periplasm, no gene assigned.
- H+ [periplasm] + p-Cresol [periplasm] <-> H+ [cytosol] + p-Cresol [cytosol]. p-cresol transport via proton symport, periplasmatic, no gene assigned.
- Protoheme [extracellular space] <-> Protoheme [periplasm]. Protoheme diffusion extracellular to periplasm, no gene assigned.
- ATP [cytosol] + H2O [cytosol] + Protoheme [periplasm] -> ADP [cytosol] + H+ [cytosol] + Protoheme [cytosol] + phosphate [cytosol]. Heme transport via ABC system, periplasmatic, no gene assigned.
- L-phenylalanine [extracellular space] <-> L-phenylalanine [periplasm]. L-phenylalanine diffusion extracellular to periplasm, no gene assigned.
- H+ [periplasm] + L-phenylalanine [periplasm] -> H+ [cytosol] + L-phenylalanine [cytosol]. L-phenylalanine transport via proton symport, periplasmatic, no gene assigned.
- L-phenylalanine [periplasm] <-> L-phenylalanine [cytosol]. Transport of L-Phenylalanine  via Diffusion, periplasmatic, no gene assigned.
- 3-(3-Hydroxyphenyl)Propionate Glucuronide [extracellular space] <-> 3-(3-Hydroxyphenyl)Propionate Glucuronide [periplasm]. 3-(3-Hydroxyphenyl)Propionate Glucuronide diffusion extracellular to periplasm, no gene assigned.
- H+ [periplasm] + 3-(3-Hydroxyphenyl)Propionate Glucuronide [periplasm] -> H+ [cytosol] + 3-(3-Hydroxyphenyl)Propionate Glucuronide [cytosol]. Glucuronate transport in via proton symport 3-(3-Hydroxyphenyl)Propionate Glucuronide, periplasmatic, no gene assigned.
- p-hydroxyphenylpropionic acid [cytosol] -> p-hydroxyphenylpropionic acid [periplasm]. beta-glucuronidase reaction product export 3-(3-hydroxyphenyl)propionate, periplasmatic, no gene assigned.
- p-hydroxyphenylpropionic acid [extracellular space] <-> p-hydroxyphenylpropionic acid [periplasm]. p-hydroxyphenylpropionic acid diffusion extracellular to periplasm, no gene assigned.
- Phenacetin Glucuronide [extracellular space] <-> Phenacetin Glucuronide [periplasm]. Phenacetin Glucuronide diffusion extracellular to periplasm, no gene assigned.
- H+ [periplasm] + Phenacetin Glucuronide [periplasm] -> H+ [cytosol] + Phenacetin Glucuronide [cytosol]. Glucuronate transport in via proton symport Phenacetin Glucuronide, periplasmatic, no gene assigned.
- Pimelate [extracellular space] <-> Pimelate [periplasm]. Pimelate diffusion extracellular to periplasm, no gene assigned.
- Pimelate [periplasm] <-> Pimelate [cytosol]. pimelate transport via diffusion, reversible, periplasmatic, no gene assigned.
- ATP [cytosol] + H2O [cytosol] + phosphate [periplasm] -> ADP [cytosol] + H+ [cytosol] + 2 phosphate [cytosol]. phosphate transport via ABC system, periplasmatic, no gene assigned.
- H+ [periplasm] + phosphate [periplasm] -> H+ [cytosol] + phosphate [cytosol]. PIt6b irreversible, periplasmatic, no gene assigned.
- 3 Sodium [periplasm] + phosphate [periplasm] -> 3 Sodium [cytosol] + phosphate [cytosol]. PIt7ir, periplasmatic, no gene assigned.
- phosphate [extracellular space] <-> phosphate [periplasm]. hydrogenphosphate diffusion extracellular to periplasm, no gene assigned.
- (R)-Pantothenate [extracellular space] <-> (R)-Pantothenate [periplasm]. (R)-Pantothenate diffusion extracellular to periplasm, no gene assigned.
- Sodium [periplasm] + (R)-Pantothenate [periplasm] -> Sodium [cytosol] + (R)-Pantothenate [cytosol]. Pantothenate sodium symporter, periplasmatic, no gene assigned.
- H+ [cytosol] + Propionate [cytosol] <-> H+ [periplasm] + Propionate [periplasm]. Propionate transport via proton symport reversible, periplasmatic, no gene assigned.
- Propionate [extracellular space] <-> Propionate [periplasm]. propionate diffusion extracellular to periplasm, no gene assigned.
- H+ [cytosol] + Diphosphate [cytosol] -> H+ [periplasm] + Diphosphate [periplasm]. Diphosphate export via proton symport, periplasmatic, no gene assigned.
- Diphosphate [extracellular space] <-> Diphosphate [periplasm]. Diphosphate diffusion extracellular to periplasm, no gene assigned.
- Phenylpropanoate [extracellular space] <-> Phenylpropanoate [periplasm]. Phenylpropanoate diffusion extracellular to periplasm, no gene assigned.
- H+ [periplasm] + Phenylpropanoate [periplasm] <-> H+ [cytosol] + Phenylpropanoate [cytosol]. 3-phenylpropionate transport via proton symport, reversible, periplasmatic, no gene assigned.
- Probenecid Acyl Beta-D-Glucuronide [extracellular space] <-> Probenecid Acyl Beta-D-Glucuronide [periplasm]. Probenecid Acyl Beta-D-Glucuronide diffusion extracellular to periplasm, no gene assigned.
- H+ [periplasm] + Probenecid Acyl Beta-D-Glucuronide [periplasm] -> H+ [cytosol] + Probenecid Acyl Beta-D-Glucuronide [cytosol]. Glucuronate transport in via proton symport Probenecid Acyl Beta-D-Glucuronide, periplasmatic, no gene assigned.
- Probenecid [cytosol] -> Probenecid [periplasm]. beta-glucuronidase reaction product export Probenecid, periplasmatic, no gene assigned.
- Probenecid [extracellular space] <-> Probenecid [periplasm]. Probenecid diffusion extracellular to periplasm, no gene assigned.
- Prontosil Glucuronide [extracellular space] <-> Prontosil Glucuronide [periplasm]. Prontosil Glucuronide diffusion extracellular to periplasm, no gene assigned.
- H+ [periplasm] + Prontosil Glucuronide [periplasm] -> H+ [cytosol] + Prontosil Glucuronide [cytosol]. Glucuronate transport in via proton symport Prontosil Glucuronide, periplasmatic, no gene assigned.
- Prontosil [cytosol] -> Prontosil [periplasm]. beta-glucuronidase reaction product export Prontosil, periplasmatic, no gene assigned.
- Prontosil [extracellular space] <-> Prontosil [periplasm]. Prontosil diffusion extracellular to periplasm, no gene assigned.
- Propranolol Glucuronide [extracellular space] <-> Propranolol Glucuronide [periplasm]. Propranolol Glucuronide diffusion extracellular to periplasm, no gene assigned.
- H+ [periplasm] + Propranolol Glucuronide [periplasm] -> H+ [cytosol] + Propranolol Glucuronide [cytosol]. Glucuronate transport in via proton symport Propranolol Glucuronide, periplasmatic, no gene assigned.
- Propranolol [cytosol] -> Propranolol [periplasm]. beta-glucuronidase reaction product export Propranolol, periplasmatic, no gene assigned.
- Propranolol [extracellular space] <-> Propranolol [periplasm]. Propranolol diffusion extracellular to periplasm, no gene assigned.
- L-proline [extracellular space] <-> L-proline [periplasm]. L-proline diffusion extracellular to periplasm, no gene assigned.
- L-proline [periplasm] <-> L-proline [cytosol]. Transport of Proline via Pat4, periplasmatic, no gene assigned.
- ATP [cytosol] + H2O [cytosol] + L-proline [periplasm] -> ADP [cytosol] + H+ [cytosol] + phosphate [cytosol] + L-proline [cytosol]. L-proline transport via ABC system, periplasmatic, no gene assigned.
- H+ [periplasm] + L-proline [periplasm] -> H+ [cytosol] + L-proline [cytosol]. L proline transport in via proton symport, periplasmatic, no gene assigned.
- Sodium [periplasm] + L-proline [periplasm] -> Sodium [cytosol] + L-proline [cytosol]. Na+/Proline-L Symporter, periplasmatic, no gene assigned.
- Paroxetine Mii Glucuronide [extracellular space] <-> Paroxetine Mii Glucuronide [periplasm]. Paroxetine Mii Glucuronide diffusion extracellular to periplasm, no gene assigned.
- H+ [periplasm] + Paroxetine Mii Glucuronide [periplasm] -> H+ [cytosol] + Paroxetine Mii Glucuronide [cytosol]. Glucuronate transport in via proton symport Paroxetine Mii Glucuronide, periplasmatic, no gene assigned.
- Paroxetine Mii [cytosol] -> Paroxetine Mii [periplasm]. beta-glucuronidase reaction product export Paroxetine Mii, periplasmatic, no gene assigned.
- Paroxetine Mii [extracellular space] <-> Paroxetine Mii [periplasm]. Paroxetine Mii diffusion extracellular to periplasm, no gene assigned.
- Paroxetine Mi Glucuronide [extracellular space] <-> Paroxetine Mi Glucuronide [periplasm]. Paroxetine Mi Glucuronide diffusion extracellular to periplasm, no gene assigned.
- H+ [periplasm] + Paroxetine Mi Glucuronide [periplasm] -> H+ [cytosol] + Paroxetine Mi Glucuronide [cytosol]. Glucuronate transport in via proton symport Paroxetine Mi Glucuronide, periplasmatic, no gene assigned.
- Paroxetine Mi [cytosol] -> Paroxetine Mi [periplasm]. beta-glucuronidase reaction product export Paroxetine Mi, periplasmatic, no gene assigned.
- Paroxetine Mi [extracellular space] <-> Paroxetine Mi [periplasm]. Paroxetine Mi diffusion extracellular to periplasm, no gene assigned.
- pitavastatin-glucuronide [extracellular space] <-> pitavastatin-glucuronide [periplasm]. pitavastatin-glucuronide diffusion extracellular to periplasm, no gene assigned.
- H+ [periplasm] + pitavastatin-glucuronide [periplasm] -> H+ [cytosol] + pitavastatin-glucuronide [cytosol]. Glucuronate transport in via proton symport pitavastatin-glucuronide, periplasmatic, no gene assigned.
- pitavastatin [cytosol] -> pitavastatin [periplasm]. beta-glucuronidase reaction product export pitavastatin, periplasmatic, no gene assigned.
- pitavastatin [extracellular space] <-> pitavastatin [periplasm]. pitavastatin diffusion extracellular to periplasm, no gene assigned.
- pravastatin glucuronide [extracellular space] <-> pravastatin glucuronide [periplasm]. pravastatin glucuronide diffusion extracellular to periplasm, no gene assigned.
- H+ [periplasm] + pravastatin glucuronide [periplasm] -> H+ [cytosol] + pravastatin glucuronide [cytosol]. Glucuronate transport in via proton symport pravastatin glucuronide, periplasmatic, no gene assigned.
- pravastatin [cytosol] -> pravastatin [periplasm]. beta-glucuronidase reaction product export pravastatin, periplasmatic, no gene assigned.
- pravastatin [extracellular space] <-> pravastatin [periplasm]. pravastatin diffusion extracellular to periplasm, no gene assigned.
- Pyridoxamine [extracellular space] <-> Pyridoxamine [periplasm]. Pyridoxamine diffusion extracellular to periplasm, no gene assigned.
- ATP [cytosol] + H2O [cytosol] + Pyridoxamine [periplasm] -> ADP [cytosol] + H+ [cytosol] + phosphate [cytosol] + Pyridoxamine [cytosol]. Pyridoxamine transport via ECF transporter, periplasmatic, no gene assigned.
- Pyridoxine [extracellular space] <-> Pyridoxine [periplasm]. Pyridoxine diffusion extracellular to periplasm, no gene assigned.
- ATP [cytosol] + H2O [cytosol] + Pyridoxine [periplasm] -> ADP [cytosol] + H+ [cytosol] + phosphate [cytosol] + Pyridoxine [cytosol]. Pyridoxine transport via ECF transporter, periplasmatic, no gene assigned.
- Pyridoxal [extracellular space] <-> Pyridoxal [periplasm]. Pyridoxal diffusion extracellular to periplasm, no gene assigned.
- ATP [cytosol] + H2O [cytosol] + Pyridoxal [periplasm] -> ADP [cytosol] + H+ [cytosol] + phosphate [cytosol] + Pyridoxal [cytosol]. Pyridoxal transport via ECF transporter, periplasmatic, no gene assigned.
- Ubiquinone-8 [extracellular space] <-> Ubiquinone-8 [periplasm]. Ubiquinone-8 diffusion extracellular to periplasm, no gene assigned.
- Lactam N-Glucuronide Of R406 [extracellular space] <-> Lactam N-Glucuronide Of R406 [periplasm]. Lactam N-Glucuronide Of R406 diffusion extracellular to periplasm, no gene assigned.
- H+ [periplasm] + Lactam N-Glucuronide Of R406 [periplasm] -> H+ [cytosol] + Lactam N-Glucuronide Of R406 [cytosol]. Glucuronate transport in via proton symport Lactam N-Glucuronide Of R406, periplasmatic, no gene assigned.
- R406 [cytosol] -> R406 [periplasm]. beta-glucuronidase reaction product export R406, periplasmatic, no gene assigned.
- R406 [extracellular space] <-> R406 [periplasm]. R406 diffusion extracellular to periplasm, no gene assigned.
- Glucuronide R529 [extracellular space] <-> Glucuronide R529 [periplasm]. Glucuronide R529 diffusion extracellular to periplasm, no gene assigned.
- H+ [periplasm] + Glucuronide R529 [periplasm] -> H+ [cytosol] + Glucuronide R529 [cytosol]. Glucuronate transport in via proton symport Glucuronide R529, periplasmatic, no gene assigned.
- R529 [cytosol] -> R529 [periplasm]. beta-glucuronidase reaction product export R529, periplasmatic, no gene assigned.
- R529 [extracellular space] <-> R529 [periplasm]. R529 diffusion extracellular to periplasm, no gene assigned.
- R788 (Fostamatinib) [extracellular space] <-> R788 (Fostamatinib) [periplasm]. R788 (Fostamatinib) diffusion extracellular to periplasm, no gene assigned.
- regorafenib-N-ß-glucuronide [extracellular space] <-> regorafenib-N-ß-glucuronide [periplasm]. regorafenib-N-?î?Ö-glucuronide diffusion extracellular to periplasm, no gene assigned.
- H+ [periplasm] + regorafenib-N-ß-glucuronide [periplasm] -> H+ [cytosol] + regorafenib-N-ß-glucuronide [cytosol]. Glucuronate transport in via proton symport regorafenib-glucuronide, periplasmatic, no gene assigned.
- Regorafenib [cytosol] -> Regorafenib [periplasm]. beta-glucuronidase reaction product export regorafenib, periplasmatic, no gene assigned.
- Regorafenib [extracellular space] <-> Regorafenib [periplasm]. Regorafenib diffusion extracellular to periplasm, no gene assigned.
- Repaglinide Acyl-Beta-D-Glucuronide [extracellular space] <-> Repaglinide Acyl-Beta-D-Glucuronide [periplasm]. Repaglinide Acyl-Beta-D-Glucuronide diffusion extracellular to periplasm, no gene assigned.
- H+ [periplasm] + Repaglinide Acyl-Beta-D-Glucuronide [periplasm] -> H+ [cytosol] + Repaglinide Acyl-Beta-D-Glucuronide [cytosol]. Glucuronate transport in via proton symport Repaglinide Acyl-Beta-D-Glucuronide, periplasmatic, no gene assigned.
- Repaglinide [cytosol] -> Repaglinide [periplasm]. beta-glucuronidase reaction product export Repaglinide, periplasmatic, no gene assigned.
- Repaglinide [extracellular space] <-> Repaglinide [periplasm]. Repaglinide diffusion extracellular to periplasm, no gene assigned.
- Riboflavin [extracellular space] <-> Riboflavin [periplasm]. Riboflavin diffusion extracellular to periplasm, no gene assigned.
- H+ [periplasm] + Riboflavin [periplasm] <-> H+ [cytosol] + Riboflavin [cytosol]. riboflavin transport in via proton symport reversible, periplasmatic, no gene assigned.
- D-ribose [extracellular space] <-> D-ribose [periplasm]. D-ribose diffusion extracellular to periplasm, no gene assigned.
- ATP [cytosol] + H2O [cytosol] + D-ribose [periplasm] -> ADP [cytosol] + H+ [cytosol] + phosphate [cytosol] + D-ribose [cytosol]. D-ribose transport via ABC system, periplasmatic (EC 3.6.3.17), no gene assigned.
- ATP [cytosol] + H2O [cytosol] + D-ribose [cytosol] -> ADP [cytosol] + H+ [cytosol] + phosphate [cytosol] + D-ribose [periplasm]. D-ribose transport out via ABC system, periplasmatic, no gene assigned.
- L-Rhamnose [extracellular space] <-> L-Rhamnose [periplasm]. L-Rhamnose diffusion extracellular to periplasm, no gene assigned.
- H+ [periplasm] + L-Rhamnose [periplasm] <-> H+ [cytosol] + L-Rhamnose [cytosol]. L-rhamnose transport via proton symport, periplasmatic, no gene assigned.
- SKF 104557 Carbamyl Glucuronide [extracellular space] <-> SKF 104557 Carbamyl Glucuronide [periplasm]. SKF 104557 Carbamyl Glucuronide diffusion extracellular to periplasm, no gene assigned.
- H+ [periplasm] + SKF 104557 Carbamyl Glucuronide [periplasm] -> H+ [cytosol] + SKF 104557 Carbamyl Glucuronide [cytosol]. Glucuronate transport in via proton symport SKF 104557 Carbamyl Glucuronide, periplasmatic, no gene assigned.
- SKF 104557 (N-Despropyl Ropinirole) [cytosol] -> SKF 104557 (N-Despropyl Ropinirole) [periplasm]. beta-glucuronidase reaction product export SKF 104557  (N-Despropyl Ropinirole), periplasmatic, no gene assigned.
- SKF 104557 (N-Despropyl Ropinirole) [extracellular space] <-> SKF 104557 (N-Despropyl Ropinirole) [periplasm]. SKF 104557  (N-Despropyl Ropinirole) diffusion extracellular to periplasm, no gene assigned.
- SKF 96990 Glucuronide [extracellular space] <-> SKF 96990 Glucuronide [periplasm]. SKF 96990 Glucuronide diffusion extracellular to periplasm, no gene assigned.
- H+ [periplasm] + SKF 96990 Glucuronide [periplasm] -> H+ [cytosol] + SKF 96990 Glucuronide [cytosol]. Glucuronate transport in via proton symport SKF 96990 Glucuronide, periplasmatic, no gene assigned.
- SKF 96990 [cytosol] -> SKF 96990 [periplasm]. beta-glucuronidase reaction product export SKF 96990, periplasmatic, no gene assigned.
- SKF 96990 [extracellular space] <-> SKF 96990 [periplasm]. SKF 96990 diffusion extracellular to periplasm, no gene assigned.
- SKF 89124 Glucuronide [extracellular space] <-> SKF 89124 Glucuronide [periplasm]. SKF 89124 Glucuronide diffusion extracellular to periplasm, no gene assigned.
- H+ [periplasm] + SKF 89124 Glucuronide [periplasm] -> H+ [cytosol] + SKF 89124 Glucuronide [cytosol]. Glucuronate transport in via proton symport SKF 89124 Glucuronide, periplasmatic, no gene assigned.
- Hydroxy Ropinirole [cytosol] -> Hydroxy Ropinirole [periplasm]. beta-glucuronidase reaction product export Hydroxy Ropinirole, periplasmatic, no gene assigned.
- Hydroxy Ropinirole [extracellular space] <-> Hydroxy Ropinirole [periplasm]. Hydroxy Ropinirole diffusion extracellular to periplasm, no gene assigned.
- rosuvastatin-glucuronide [extracellular space] <-> rosuvastatin-glucuronide [periplasm]. rosuvastatin-glucuronide diffusion extracellular to periplasm, no gene assigned.
- H+ [periplasm] + rosuvastatin-glucuronide [periplasm] -> H+ [cytosol] + rosuvastatin-glucuronide [cytosol]. Glucuronate transport in via proton symport rosuvastatin-glucuronide, periplasmatic, no gene assigned.
- rosuvastatin [cytosol] -> rosuvastatin [periplasm]. beta-glucuronidase reaction product export rosuvastatin, periplasmatic, no gene assigned.
- rosuvastatin [extracellular space] <-> rosuvastatin [periplasm]. rosuvastatin diffusion extracellular to periplasm, no gene assigned.
- R-6-Hydroxywarfarin Glucuronate [extracellular space] <-> R-6-Hydroxywarfarin Glucuronate [periplasm]. R-6-Hydroxywarfarin Glucuronate diffusion extracellular to periplasm, no gene assigned.
- R-6-Hydroxywarfarin Glucuronate [periplasm] + H+ [periplasm] -> R-6-Hydroxywarfarin Glucuronate [cytosol] + H+ [cytosol]. Glucuronate transport in via proton symport R-6-Hydroxywarfarin Glucuronate, periplasmatic, no gene assigned.
- R-6-Hydroxywarfarin [cytosol] -> R-6-Hydroxywarfarin [periplasm]. beta-glucuronidase reaction product export R-6-Hydroxywarfarin, periplasmatic, no gene assigned.
- R-6-Hydroxywarfarin [extracellular space] <-> R-6-Hydroxywarfarin [periplasm]. R-6-Hydroxywarfarin diffusion extracellular to periplasm, no gene assigned.
- R-7-Hydroxy Warfarin Glucuronate [extracellular space] <-> R-7-Hydroxy Warfarin Glucuronate [periplasm]. R-7-Hydroxy Warfarin Glucuronate diffusion extracellular to periplasm, no gene assigned.
- R-7-Hydroxy Warfarin Glucuronate [periplasm] + H+ [periplasm] -> R-7-Hydroxy Warfarin Glucuronate [cytosol] + H+ [cytosol]. Glucuronate transport in via proton symport R-7-Hydroxy Warfarin Glucuronate, periplasmatic, no gene assigned.
- R-7-Hydroxywarfarin [cytosol] -> R-7-Hydroxywarfarin [periplasm]. beta-glucuronidase reaction product export R-7-Hydroxywarfarin, periplasmatic, no gene assigned.
- R-7-Hydroxywarfarin [extracellular space] <-> R-7-Hydroxywarfarin [periplasm]. R-7-Hydroxywarfarin diffusion extracellular to periplasm, no gene assigned.
- R-8-Hydroxywarfarin Glucuronate [extracellular space] <-> R-8-Hydroxywarfarin Glucuronate [periplasm]. R-8-Hydroxywarfarin Glucuronate diffusion extracellular to periplasm, no gene assigned.
- R-8-Hydroxywarfarin Glucuronate [periplasm] + H+ [periplasm] -> R-8-Hydroxywarfarin Glucuronate [cytosol] + H+ [cytosol]. Glucuronate transport in via proton symport R-8-Hydroxywarfarin Glucuronate, periplasmatic, no gene assigned.
- R-8-Hydroxywarfarin [cytosol] -> R-8-Hydroxywarfarin [periplasm]. beta-glucuronidase reaction product export R-8-Hydroxywarfarin, periplasmatic, no gene assigned.
- R-8-Hydroxywarfarin [extracellular space] <-> R-8-Hydroxywarfarin [periplasm]. R-8-Hydroxywarfarin diffusion extracellular to periplasm, no gene assigned.
- Salicin [extracellular space] <-> Salicin [periplasm]. Salicin diffusion extracellular to periplasm, no gene assigned.
- Phosphoenolpyruvate [cytosol] + Salicin [periplasm] -> Pyruvate [cytosol] + Salicin 6-phosphate [cytosol]. salicin transport via PEP:Pyr PTS, periplasmatic, no gene assigned.
- D-glucitol [extracellular space] <-> D-glucitol [periplasm]. D-glucitol diffusion extracellular to periplasm, no gene assigned.
- Phosphoenolpyruvate [cytosol] + D-glucitol [periplasm] -> Pyruvate [cytosol] + D-Sorbitol 6-phosphate [cytosol]. D sorbitol transport via PEPPyr PTS, periplasmatic, no gene assigned.
- Sb-611855 (Intermediate Of M3) [cytosol] -> Sb-611855 (Intermediate Of M3) [periplasm]. beta-glucuronidase reaction product export Sb-611855 (Intermediate Of M3), periplasmatic, no gene assigned.
- Sb-611855 (Intermediate Of M3) [extracellular space] <-> Sb-611855 (Intermediate Of M3) [periplasm]. Sb-611855 (Intermediate Of M3) diffusion extracellular to periplasm, no gene assigned.
- Sb_Y (Intermediate Of M4) [cytosol] -> Sb_Y (Intermediate Of M4) [periplasm]. beta-glucuronidase reaction product export Sb_Y (Intermediate Of M4), periplasmatic, no gene assigned.
- Sb_Y (Intermediate Of M4) [extracellular space] <-> Sb_Y (Intermediate Of M4) [periplasm]. Sb_Y (Intermediate Of M4) diffusion extracellular to periplasm, no gene assigned.
- SCH 488128 [extracellular space] <-> SCH 488128 [periplasm]. SCH 488128 diffusion extracellular to periplasm, no gene assigned.
- H+ [periplasm] + SCH 488128 [periplasm] -> H+ [cytosol] + SCH 488128 [cytosol]. Glucuronate transport in via proton symport SCH 488128, periplasmatic, no gene assigned.